# Cardiolipin Biosynthesis CL(i-14:0/16:0/i-17:0/25:0) (SMP0687517)

Organism: Rattus norvegicus
Category: Metabolite Pathway / Metabolic
Propagated by homology from SMP0235823

## Summary
Cardiolipin (CL) is an important component of the inner mitochondrial membrane where it constitutes about 20% of the total lipid composition. It is essential for the optimal function of numerous enzymes that are involved in mitochondrial energy metabolism (Wikipedia). Cardiolipin biosynthesis occurs mainly in the mitochondria, but there also exists an alternative synthesis route for CDP-diacylglycerol that takes place in the endoplasmic reticulum. This second route may supplement this pathway. All membrane-localized enzymes are coloured dark green in the image. First, dihydroxyacetone phosphate (or glycerone phosphate) from glycolysis is used by the cytosolic enzyme glycerol-3-phosphate dehydrogenase [NAD(+)] to synthesize sn-glycerol 3-phosphate. Second, the mitochondrial outer membrane enzyme glycerol-3-phosphate acyltransferase esterifies an acyl-group to the sn-1 position of sn-glycerol 3-phosphate to form 1-acyl-sn-glycerol 3-phosphate (lysophosphatidic acid or LPA). Third, the enzyme 1-acyl-sn-glycerol-3-phosphate acyltransferase converts LPA into phosphatidic acid (PA or 1,2-diacyl-sn-glycerol 3-phosphate) by esterifying an acyl-group to the sn-2 position of the glycerol backbone. PA is then transferred to the inner mitochondrial membrane to continue cardiolipin synthesis. Fourth, magnesium-dependent phosphatidate cytidylyltransferase catalyzes the conversion of PA into CDP-diacylglycerol. Fifth, CDP-diacylglycerol--glycerol-3-phosphate 3-phosphatidyltransferase synthesizes phosphatidylglycerophosphate (PGP). Sixth, phosphatidylglycerophosphatase and protein-tyrosine phosphatase dephosphorylates PGP to form phosphatidylglycerol (PG). Last, cardiolipin synthase catalyzes the synthesis of cardiolipin by transferring a phosphatidyl group from a second CDP-diacylglycerol to PG. It requires a divalent metal cation cofactor.

## References
PMID 15057822, PMID 22673903, PMID 15489334, PMID 15632090